Purine metabolism - Spirosoma sp. SC4-14
KEGG pathway spio00230
Organism: Spirosoma sp. SC4-14 (Prokaryotes > Bacteria > Bacteroidota > Spirosoma)
Derived from the reference map by orthology, which does not show that the pathway is active here.
Only part of this genome's gene assignments is listed here.
Class: Metabolism > Nucleotide metabolism

Reactions:
- 5'-Phosphoribosyl-N-formylglycinamide => 2-(Formamido)-N1-(5'-phosphoribosyl)acetamidine. ATP + 5'-Phosphoribosyl-N-formylglycinamide + L-Glutamine + H2O <=> ADP + Orthophosphate + 2-(Formamido)-N1-(5'-phosphoribosyl)acetamidine + L-Glutamate (R04463, EC 6.3.5.3). Catalysed by phosphoribosylformylglycinamidine synthase subunit PurS: purS (WBJ53_24720); phosphoribosylformylglycinamidine synthase subunit PurQ / glutaminase: purQ (WBJ53_24980); phosphoribosylformylglycinamidine synthase subunit PurL: purL (WBJ53_09000).
- 1-(5-Phospho-D-ribosyl)-5-amino-4-imidazolecarboxylate <=> 1-(5'-Phosphoribosyl)-5-amino-4-(N-succinocarboxamide)-imidazole. ATP + 1-(5-Phospho-D-ribosyl)-5-amino-4-imidazolecarboxylate + L-Aspartate <=> ADP + Orthophosphate + 1-(5'-Phosphoribosyl)-5-amino-4-(N-succinocarboxamide)-imidazole (R04591, EC 6.3.2.6). Catalysed by phosphoribosylaminoimidazole-succinocarboxamide synthase: WBJ53_23860.
- 1-(5'-Phosphoribosyl)-5-amino-4-(N-succinocarboxamide)-imidazole <=> 1-(5'-Phosphoribosyl)-5-amino-4-imidazolecarboxamide. 1-(5'-Phosphoribosyl)-5-amino-4-(N-succinocarboxamide)-imidazole <=> Fumarate + 1-(5'-Phosphoribosyl)-5-amino-4-imidazolecarboxamide (R04559, EC 4.3.2.2). Catalysed by adenylosuccinate lyase: purB (WBJ53_31340).
- 1-(5'-Phosphoribosyl)-5-amino-4-imidazolecarboxamide => 1-(5'-Phosphoribosyl)-5-formamido-4-imidazolecarboxamide. 10-Formyltetrahydrofolate + 1-(5'-Phosphoribosyl)-5-amino-4-imidazolecarboxamide <=> Tetrahydrofolate + 1-(5'-Phosphoribosyl)-5-formamido-4-imidazolecarboxamide (R04560, EC 2.1.2.3). Catalysed by phosphoribosylaminoimidazolecarboxamide formyltransferase / IMP cyclohydrolase: purH (WBJ53_00485).
- 1-(5'-Phosphoribosyl)-5-formamido-4-imidazolecarboxamide <=> IMP. IMP + H2O <=> 1-(5'-Phosphoribosyl)-5-formamido-4-imidazolecarboxamide (R01127, EC 3.5.4.10). Catalysed by phosphoribosylaminoimidazolecarboxamide formyltransferase / IMP cyclohydrolase: purH.
- IMP => Inosine. IMP + H2O <=> Inosine + Orthophosphate (R01126, EC 3.1.3.5). Catalysed by 5'/3'-nucleotidase: surE (WBJ53_16310).
- AMP => Adenosine. AMP + H2O <=> Adenosine + Orthophosphate (R00183, EC 3.1.3.5). Catalysed by 5'/3'-nucleotidase: surE.
- Adenosine => Inosine. Adenosine + H2O <=> Inosine + Ammonia (R01560, EC 3.5.4.4). Catalysed by adenosine deaminase: WBJ53_24195, add (WBJ53_27780).
- Hypoxanthine => Xanthine. Hypoxanthine + NAD+ + H2O <=> Xanthine + NADH + H+ (R01768, EC 1.17.1.4). Catalysed by xanthine dehydrogenase YagR molybdenum-binding subunit: WBJ53_15455; xanthine dehydrogenase YagT iron-sulfur-binding subunit: WBJ53_28905.
- Xanthine => Urate. Xanthine + NAD+ + H2O <=> Urate + NADH + H+ (R02103, EC 1.17.1.4). Catalysed by xanthine dehydrogenase YagR molybdenum-binding subunit: WBJ53_15455; xanthine dehydrogenase YagT iron-sulfur-binding subunit: WBJ53_28905.
- Urate => 5-Hydroxyisourate. Urate + Oxygen + H2O <=> 5-Hydroxyisourate + Hydrogen peroxide (R02106, EC 1.7.3.3). Catalysed by urate oxidase: pucL (WBJ53_09095).
- 5-Hydroxyisourate => 5-Hydroxy-2-oxo-4-ureido-2,5-dihydro-1H-imidazole-5-carboxylate. 5-Hydroxyisourate + H2O <=> 5-Hydroxy-2-oxo-4-ureido-2,5-dihydro-1H-imidazole-5-carboxylate (R06601, EC 3.5.2.17). Catalysed by 5-hydroxyisourate hydrolase: uraH (WBJ53_09065), uraH (WBJ53_33115).
- N6-(1,2-Dicarboxyethyl)-AMP => AMP. N6-(1,2-Dicarboxyethyl)-AMP <=> Fumarate + AMP (R01083, EC 4.3.2.2). Catalysed by adenylosuccinate lyase: purB.
- GMP => Guanosine. GMP + H2O <=> Guanosine + Orthophosphate (R01227, EC 3.1.3.5). Catalysed by 5'/3'-nucleotidase: surE.
- D-Ribose 5-phosphate => 5-Phospho-alpha-D-ribose 1-diphosphate. ATP + D-Ribose 5-phosphate <=> AMP + 5-Phospho-alpha-D-ribose 1-diphosphate (R01049, EC 2.7.6.1). Catalysed by ribose-phosphate pyrophosphokinase: WBJ53_11235.
- Adenine => Hypoxanthine. Adenine + H2O <=> Hypoxanthine + Ammonia (R01244, EC 3.5.4.2). Catalysed by adenine deaminase: ade (WBJ53_21195).
- Hypoxanthine => IMP. IMP + Diphosphate <=> Hypoxanthine + 5-Phospho-alpha-D-ribose 1-diphosphate (R01132, EC 2.4.2.8). Catalysed by hypoxanthine phosphoribosyltransferase: hpt (WBJ53_01290).
- dAMP <=> Deoxyadenosine. dAMP + H2O <=> Deoxyadenosine + Orthophosphate (R02088, EC 3.1.3.5). Catalysed by 5'/3'-nucleotidase: surE.
- Deoxyadenosine => Deoxyinosine. Deoxyadenosine + H2O <=> Deoxyinosine + Ammonia (R02556, EC 3.5.4.4). Catalysed by adenosine deaminase: WBJ53_24195, add.
- Xanthine => Xanthosine 5'-phosphate. Xanthosine 5'-phosphate + Diphosphate <=> Xanthine + 5-Phospho-alpha-D-ribose 1-diphosphate (R02142, EC 2.4.2.8). Catalysed by hypoxanthine phosphoribosyltransferase: hpt.
- Xanthosine 5'-phosphate => Xanthosine. Xanthosine 5'-phosphate + H2O <=> Xanthosine + Orthophosphate (R02719, EC 3.1.3.5). Catalysed by 5'/3'-nucleotidase: surE.
- Urea => HCO3- + Ammonia. Urea + 2 H2O <=> HCO3- + 2 Ammonia (R13420, EC 3.5.1.5). Catalysed by urease subunit alpha: ureC (WBJ53_09335); urease subunit beta: ureB (WBJ53_09325); urease subunit gamma: ureA (WBJ53_09320).
- Guanine => GMP. GMP + Diphosphate <=> Guanine + 5-Phospho-alpha-D-ribose 1-diphosphate (R01229, EC 2.4.2.8). Catalysed by hypoxanthine phosphoribosyltransferase: hpt.
- dGTP => dGMP. dGTP + H2O <=> dGMP + Diphosphate (R01855, EC 3.6.1.-). Catalysed by XTP/dITP diphosphohydrolase: rdgB (WBJ53_30695).
- dGMP <=> Deoxyguanosine. dGMP + H2O <=> Deoxyguanosine + Orthophosphate (R01968, EC 3.1.3.5). Catalysed by 5'/3'-nucleotidase: surE.
- N6-Succino-2-amino-2'-deoxyadenylate => dZMP. N6-Succino-2-amino-2'-deoxyadenylate <=> dZMP + Fumarate (R12851, EC 4.3.2.2). Catalysed by adenylosuccinate lyase: purB.
- ITP => IMP. ITP + H2O <=> IMP + Diphosphate (R00720, EC 3.6.1.66). Catalysed by XTP/dITP diphosphohydrolase: rdgB.
- alpha-D-Ribose 1-phosphate <=> D-Ribose 5-phosphate (R01057, EC 5.4.2.2). Catalysed by phosphoglucomutase: WBJ53_25675.
- XTP => Xanthosine 5'-phosphate. XTP + H2O <=> Xanthosine 5'-phosphate + Diphosphate (R02720, EC 3.6.1.66). Catalysed by XTP/dITP diphosphohydrolase: rdgB.
- dITP => 2'-Deoxyinosine 5'-phosphate. dITP + H2O <=> 2'-Deoxyinosine 5'-phosphate + Diphosphate (R03531, EC 3.6.1.66). Catalysed by XTP/dITP diphosphohydrolase: rdgB.
- 3'-AMP => Adenosine. 3'-AMP + H2O <=> Adenosine + Orthophosphate (R01562, EC 3.1.3.6). Catalysed by 5'/3'-nucleotidase: surE.
- Guanosine 3'-phosphate => Guanosine. Guanosine 3'-phosphate + H2O <=> Guanosine + Orthophosphate (R02148, EC 3.1.3.6). Catalysed by 5'/3'-nucleotidase: surE.
- Sulfate => Adenylyl sulfate. ATP + Sulfate <=> Diphosphate + Adenylyl sulfate (R00529, EC 2.7.7.4). Catalysed by sulfate adenylyltransferase subunit 2: cysD (WBJ53_14620).

Modules complete in this genome:
- De novo purine biosynthesis, PRPP + glutamine => IMP (M00048)
- Adenine ribonucleotide biosynthesis, IMP => ADP,ATP (M00049)
- PRPP biosynthesis, ribose-5P => PRPP (M00005)
